One subsystem of AGORA2 Streptococcus agalactiae LADL 90 503, a genome-scale metabolic model of Streptococcus agalactiae LADL 90 503, version 2.01: 4 reactions and 5 genes.

reaction | equation | compartment | EC | gene rule | PMID
7alpha,12alpha-dihydroxy-3-oxochol-4-enoate hydro-lyase | 7alpha,12alpha-Dihydroxy-3-oxochol-4-enoate ⇌ Water + 12alpha-Hydroxy-3-oxochola-4,6-dienoate | cytosol | - | WP_000022831.1 | -
Glycodeoxycholate hydrolysis by bile salt hydrolase (EC 3.5.1.24) | Glycodeoxycholic Acid + Water → deoxycholic acid + Glycine + proton | extracellular space | - | WP_001254332.1 or QOR44_RS09060 [WP_000842268.1] or QOR44_RS00735 [WP_001231504.1] | -
rxn03289 | 3alpha,7alpha,12alpha,24-Tetrahydroxy-5beta-cholestanoyl-CoA + Nicotinamide adenine dinucleotide ⇌ 3alpha,7alpha,12alpha-trihydroxy-24-oxo-5beta-cholestan-26-oyl-CoA(4-) + proton + Nicotinamide adenine dinucleotide - reduced | cytosol | - | GBS90503_RS09745 | -
Taurodeoxycholate hydrolysis by bile salt hydrolase (EC 3.5.1.24) | Water + Taurodeoxycholic acid → deoxycholic acid + Taurine | extracellular space | - | QOR44_RS00735 [WP_001231504.1] or QOR44_RS09060 [WP_000842268.1] or WP_001254332.1 | -

Genes: WP_000022831.1, WP_001254332.1, QOR44_RS09060, QOR44_RS00735, GBS90503_RS09745

Subsystem: Bile acid metabolism